One carbon pool by folate in Ligilactobacillus agilis
Subsystem of Lactobacillus agilis strain UMNLA5 (Tjmoutinho/Lactobacillus), a genome-scale metabolic model of Ligilactobacillus agilis. It holds 10 reactions and 6 genes.
The model file names no subsystems; reactions are grouped by the subsystem or pathway that their identifiers have in BiGG, VMH, KEGG or MetaCyc, so a group may be only a fragment of its pathway.

reaction | equation | compartment | EC | gene rule | PMID
5,10-methylenetetrahydrofolate:NADP+ oxidoreductase | NADP + 5-10-Methylenetetrahydrofolate ⇌ NADPH + 5-10-Methenyltetrahydrofolate | cytosol | 1.5.1.5 | 1601_._16_._peg_._1576 and 1601_._16_._peg_._1576 | -
5,10-Methenyltetrahydrofolate 5-hydrolase(decyclizing) | H2O + 5-10-Methenyltetrahydrofolate ⇌ H+ + 10-Formyltetrahydrofolate | cytosol | 3.5.4.9 | 1601_._16_._peg_._1485 or (1601_._16_._peg_._1576 and 1601_._16_._peg_._1576) | -
Formate:tetrahydrofolate ligase (ADP-forming) | ATP + Formate + Tetrahydrofolate ⇌ ADP + Phosphate + 10-Formyltetrahydrofolate | cytosol | 6.3.4.3 | 1601_._16_._peg_._1485 | -
rxn03005 | 2 H+ + Tetrahydrofolate + N-Formyl-GAR ⇌ H2O + 5-10-Methenyltetrahydrofolate + GAR | cytosol | 2.1.2.2 | 1601_._16_._peg_._846 | -
S-Aminomethyldihydrolipoylprotein:(6S)-tetrahydrofolate aminomethyltransferase (ammonia-forming) | H2O + 5-10-Methenyltetrahydrofolate ⇌ H+ + 5-Formyltetrahydrofolate | cytosol | 2.1.2.10 | 1601_._16_._peg_._846 | -
5-Formyltetrahydrofolate:L-glutamate N-formiminotransferase | L-Glutamate + 5-Formyltetrahydrofolate ⇌ H+ + Tetrahydrofolate + N-Formyl-L-glutamate | cytosol | 2.1.2.5 | 1601_._16_._peg_._1286 | -
5,6,7,8-Tetrahydrofolate:NADP+ oxidoreductase | NADP + Tetrahydrofolate ⇌ NADPH + H+ + Dihydrofolate | cytosol | 1.5.1.3 | 1601_._16_._peg_._2195 | -
Dihydrofolate:NADP+ oxidoreductase | NADP + Dihydrofolate ⇌ NADPH + H+ + Folate | cytosol | 1.5.1.3 | 1601_._16_._peg_._2195 | -
5-Formyltetrahydrofolate cyclo-ligase (ADP-forming) | ATP + 5-Formyltetrahydrofolate → ADP + Phosphate + 5-10-Methenyltetrahydrofolate | cytosol | 6.3.3.2 | 1601_._16_._peg_._1303 | -
5-methyltetrahydrofolate:NADP+ oxidoreductase | NADPH + H+ + 5-10-Methylenetetrahydrofolate → NADP + 5-Methyltetrahydrofolate | cytosol | 1.5.1.20 | - | -